Methane metabolism - Streptococcus salivarius HSISS4
KEGG pathway ssah00680
Organism: Streptococcus salivarius HSISS4 (Prokaryotes > Bacteria > Bacilli > Streptococcus)
Genes are placed on KEGG's reference pathway by orthology. The organism may not use every step.
Class: Metabolism > Energy metabolism

Serine biosynthesis, glycerate-3P => serine (module M00020, complete in this genome)
1. 3-Phospho-D-glycerate => 3-Phosphonooxypyruvate. 3-Phospho-D-glycerate + NAD+ <=> 3-Phosphonooxypyruvate + NADH + H+ (R01513, EC 1.1.1.95). Catalysed by D-3-phosphoglycerate dehydrogenase / 2-oxoglutarate reductase: serA (HSISS4_01425).
2. 3-Phosphonooxypyruvate => O-Phospho-L-serine. O-Phospho-L-serine + 2-Oxoglutarate <=> 3-Phosphonooxypyruvate + L-Glutamate (R04173, EC 2.6.1.52). Catalysed by phosphoserine aminotransferase: serC (HSISS4_01427).
3. O-Phospho-L-serine => L-Serine. O-Phospho-L-serine + H2O <=> L-Serine + Orthophosphate (R00582, EC 3.1.3.3). Catalysed by phosphoserine phosphatase: serB (HSISS4_01417).

Formaldehyde assimilation, ribulose monophosphate pathway (module M00345, partly present)
1. D-Ribulose 5-phosphate + Formaldehyde => D-arabino-Hex-3-ulose 6-phosphate. Reaction R05338. No gene is listed for this step.
2. D-arabino-Hex-3-ulose 6-phosphate => D-Fructose 6-phosphate. Reaction R05339. No gene is listed for this step.
3. D-Fructose 6-phosphate => D-Fructose 1,6-bisphosphate. ATP + D-Fructose 6-phosphate <=> ADP + D-Fructose 1,6-bisphosphate (R00756, EC 2.7.1.11). Catalysed by 6-phosphofructokinase 1: pfkA (HSISS4_00789).
4. D-Fructose 1,6-bisphosphate <=> D-Glyceraldehyde 3-phosphate. D-Fructose 1,6-bisphosphate <=> Glycerone phosphate + D-Glyceraldehyde 3-phosphate (R01068, EC 4.1.2.13). Catalysed by fructose-bisphosphate aldolase, class II: fba (HSISS4_01793).

Further reactions
* Glycine => L-Serine. 5,10-Methylenetetrahydrofolate + Glycine + H2O <=> Tetrahydrofolate + L-Serine (R00945, EC 2.1.2.1). Catalysed by glycine hydroxymethyltransferase: glyA (HSISS4_01120).
* 2-Phospho-D-glycerate <=> Phosphoenolpyruvate. 2-Phospho-D-glycerate <=> Phosphoenolpyruvate + H2O (R00658, EC 4.2.1.11). Catalysed by enolase 1/2/3: eno (HSISS4_00551).
* Phosphoenolpyruvate => Oxaloacetate. Orthophosphate + Oxaloacetate <=> H2O + Phosphoenolpyruvate + CO2 (R00345, EC 4.1.1.31). Catalysed by phosphoenolpyruvate carboxylase: ppc (HSISS4_00672).
* Acetate <=> Acetyl phosphate. ATP + Acetate <=> ADP + Acetyl phosphate (R00315, EC 2.7.2.1). Catalysed by acetate kinase: ackA (HSISS4_01759).
* Acetyl phosphate <=> Acetyl-CoA. Acetyl-CoA + Orthophosphate <=> CoA + Acetyl phosphate (R00230, EC 2.3.1.8). Catalysed by phosphate acetyltransferase: eutD (HSISS4_01367).
* L-Serine => 5,10-Methylenetetrahydromethanopterin. L-Serine + 5,6,7,8-Tetrahydromethanopterin <=> 5,10-Methylenetetrahydromethanopterin + Glycine + H2O (R09099, EC 2.1.2.1). Catalysed by glycine hydroxymethyltransferase: glyA.
* 2-Phospho-D-glycerate <=> 3-Phospho-D-glycerate (R01518, EC 5.4.2.11). Catalysed by 2,3-bisphosphoglycerate-dependent phosphoglycerate mutase: gpmA (HSISS4_00783); 2,3-bisphosphoglycerate-dependent phosphoglycerate mutase: HSISS4_00897.

Modules complete in this genome
* Serine biosynthesis, glycerate-3P => serine (M00020)
